One subsystem of AGORA2 Staphylococcus aureus subsp aureus C101, a genome-scale metabolic model of Staphylococcus aureus subsp aureus C101, version 2.01: 4 reactions and 4 genes.

1. Adenine Phosphoribosyltransferase, EC 2.4.2.7, 2.4.2.8
   Adenine + 5-Phospho-alpha-D-ribose 1-diphosphate => AMP + Diphosphate  (cytosol)
   Genes: SARG_RS13120

2. Guanine Phosphoribosyltransferase, EC 2.4.2.22, 2.4.2.7, 2.4.2.8
   Guanine + 5-Phospho-alpha-D-ribose 1-diphosphate => GMP + Diphosphate  (cytosol)
   Genes: SARG_RS07450

3. Hypoxanthine Phosphoribosyltransferase (Hypoxanthine), EC 2.4.2.8
   Hypoxanthine + 5-Phospho-alpha-D-ribose 1-diphosphate => IMP + Diphosphate  (cytosol)
   Genes: SARG_RS07450

4. uracil phosphoribosyltransferase, EC 2.4.2.9
   5-Phospho-alpha-D-ribose 1-diphosphate + uracil => Diphosphate + UMP  (cytosol)
   Genes: SARG_RS10625 and (SARG_RS15490 or SARG_RS10625)

Genes: SARG_RS13120, SARG_RS07450, SARG_RS10625, SARG_RS15490

Subsystem: Nucleotide salvage pathway